Microbial metabolism in diverse environments - Ferribacterium limneticum (part 2 of 2)
KEGG pathway fle01120
Organism: Ferribacterium limneticum (Prokaryotes > Bacteria > Betaproteobacteria > Ferribacterium)
The steps and any description are KEGG's general ones. This genome's genes are matched to them by orthology.

Further reactions
Glycolate <=> Glyoxylate. Glycolate + NAD+ <=> Glyoxylate + NADH + H+ (R00717, EC 1.1.1.29). Catalysed by glycerate dehydrogenase: KI610_06195.
Succinate <=> Succinyl-CoA. Succinyl-CoA + Acetate <=> Acetyl-CoA + Succinate (R10343, EC 2.8.3.18). Catalysed by succinyl-CoA:acetate CoA-transferase: KI610_14465.
(S)-Malate <=> Glyoxylate. (S)-Malate + CoA <=> Acetyl-CoA + H2O + Glyoxylate (R00472, EC 2.3.3.9). Catalysed by malate synthase: aceB (KI610_07550).
Pyruvate <=> Phosphoenolpyruvate. ATP + Pyruvate <=> ADP + Phosphoenolpyruvate (R00200, EC 2.7.1.40). Catalysed by pyruvate kinase: pyk (KI610_02450).
Pyruvate <=> Acetyl-CoA. Pyruvate + CoA + NAD+ <=> Acetyl-CoA + CO2 + NADH + H+ (R00209, EC 1.2.1.104). Catalysed by pyruvate dehydrogenase E1 component: aceE (KI610_02160); dihydrolipoyl dehydrogenase: lpdA (KI610_02150), lpdA (KI610_15010); pyruvate dehydrogenase E2 component (dihydrolipoyllysine-residue acetyltransferase): aceF (KI610_02155).
Pyruvate + Succinate semialdehyde <=> 2,4-Dihydroxyhept-2-enedioate. Succinate semialdehyde + Pyruvate <=> 2,4-Dihydroxyhept-2-enedioate (R01647, EC 4.1.2.52). Catalysed by 4-hydroxy-2-oxoheptanedioate aldolase: KI610_08625, KI610_13175.
Succinate semialdehyde <=> Succinate. Succinate semialdehyde + NAD+ + H2O <=> Succinate + NADH + H+ (R00713, EC 1.2.1.16). Catalysed by succinate-semialdehyde dehydrogenase / glutarate-semialdehyde dehydrogenase: KI610_17915.
Succinate semialdehyde <=> Succinate. Succinate semialdehyde + NADP+ + H2O <=> Succinate + NADPH + H+ (R00714, EC 1.2.1.16, 1.2.1.79). Catalysed by succinate-semialdehyde dehydrogenase / glutarate-semialdehyde dehydrogenase: KI610_17915.
(S)-3-Hydroxybutanoyl-CoA <=> Acetoacetyl-CoA. (S)-3-Hydroxybutanoyl-CoA + NADP+ <=> Acetoacetyl-CoA + NADPH + H+ (R01976, EC 1.1.1.157). Catalysed by 3-hydroxybutyryl-CoA dehydrogenase: KI610_13165.
2-Hydroxymuconate semialdehyde <=> 3-Carboxy-2-hydroxymuconate semialdehyde. 2-Hydroxymuconate semialdehyde + CO2 <=> 3-Carboxy-2-hydroxymuconate semialdehyde (R02763, EC 4.1.1.-). Catalysed by HCOMODA/2-hydroxy-3-carboxy-muconic semialdehyde decarboxylase: KI610_13090, KI610_13555.
Oxaloacetate <=> Phosphoenolpyruvate. GTP + Oxaloacetate <=> GDP + Phosphoenolpyruvate + CO2 (R00431, EC 4.1.1.32). Catalysed by phosphoenolpyruvate carboxykinase (GTP): KI610_06160.
Oxaloacetate <=> Phosphoenolpyruvate. ITP + Oxaloacetate <=> IDP + Phosphoenolpyruvate + CO2 (R00726, EC 4.1.1.32). Catalysed by phosphoenolpyruvate carboxykinase (GTP): KI610_06160.
Adipyl-CoA <=> 5-Carboxy-2-pentenoyl-CoA. Adipyl-CoA + FAD <=> 5-Carboxy-2-pentenoyl-CoA + FADH2 (R06943, EC 1.3.99.-). Catalysed by acyl-CoA dehydrogenase: KI610_13195.
L-Glutamate <=> L-Glutamine. 2 L-Glutamate + NADP+ <=> L-Glutamine + 2-Oxoglutarate + NADPH + H+ (R00114, EC 1.4.1.13). Catalysed by glutamate synthase (NADPH) large chain: gltB; glutamate synthase (NADPH) small chain: KI610_01165.
L-Glutamate <=> 2-Oxoglutarate. L-Glutamate + NAD+ + H2O <=> 2-Oxoglutarate + Ammonia + NADH + H+ (R00243, EC 1.4.1.3). Catalysed by glutamate dehydrogenase (NAD(P)+): KI610_09790.
2-Oxoglutarate <=> Succinyl-CoA. 2-Oxoglutarate + CoA + NAD+ <=> Succinyl-CoA + CO2 + NADH + H+ (R08549, EC 1.2.1.105). Catalysed by 2-oxoglutarate dehydrogenase E1 component: KI610_15020; dihydrolipoyl dehydrogenase: lpdA; 2-oxoglutarate dehydrogenase E2 component (dihydrolipoamide succinyltransferase): odhB (KI610_15015).
L-Glutamate <=> L-Glutamyl-tRNA(Glu). tRNA(Glu) + L-Glutamate + ATP <=> L-Glutamyl-tRNA(Glu) + Diphosphate + AMP (R05578, EC 6.1.1.17). Catalysed by glutamyl-tRNA synthetase: gltX (KI610_15545).
L-Glutamyl-tRNA(Glu) <=> (S)-4-Amino-5-oxopentanoate. L-Glutamyl-tRNA(Glu) + NADPH + H+ <=> (S)-4-Amino-5-oxopentanoate + tRNA(Glu) + NADP+ (R04109, EC 1.2.1.70). Catalysed by glutamyl-tRNA reductase: hemA (KI610_17550).
(S)-4-Amino-5-oxopentanoate <=> 5-Aminolevulinate. 5-Aminolevulinate <=> (S)-4-Amino-5-oxopentanoate (R02272, EC 5.4.3.8). Catalysed by glutamate-1-semialdehyde 2,1-aminomutase: hemL (KI610_18450).
5-Aminolevulinate <=> Porphobilinogen. 2 5-Aminolevulinate <=> Porphobilinogen + 2 H2O (R00036, EC 4.2.1.24). Catalysed by porphobilinogen synthase: hemB (KI610_16615).
Porphobilinogen <=> Hydroxymethylbilane. 4 Porphobilinogen + H2O <=> Hydroxymethylbilane + 4 Ammonia (R00084, EC 2.5.1.61). Catalysed by hydroxymethylbilane synthase: hemC (KI610_17450).
Hydroxymethylbilane <=> Uroporphyrinogen III. Hydroxymethylbilane <=> Uroporphyrinogen III + H2O (R03165, EC 4.2.1.75). Catalysed by uroporphyrinogen-III synthase: KI610_17445.
Uroporphyrinogen III <=> Precorrin 2. 2 S-Adenosyl-L-methionine + Uroporphyrinogen III <=> 2 S-Adenosyl-L-homocysteine + Precorrin 2 (R03194, EC 2.1.1.107). Catalysed by uroporphyrin-III C-methyltransferase / precorrin-2 dehydrogenase / sirohydrochlorin ferrochelatase: cobA (KI610_06655); uroporphyrin-III C-methyltransferase: KI610_17440.
Precorrin 2 <=> Sirohydrochlorin. Precorrin 2 + NAD+ <=> Sirohydrochlorin + NADH + H+ (R03947, EC 1.3.1.76). Catalysed by uroporphyrin-III C-methyltransferase / precorrin-2 dehydrogenase / sirohydrochlorin ferrochelatase: cobA.
Isocitrate <=> Glyoxylate. Isocitrate <=> Succinate + Glyoxylate (R00479, EC 4.1.3.1). Catalysed by isocitrate/methylisocitrate lyase: aceA (KI610_07570).
Isocitrate <=> 2-Oxoglutarate. Isocitrate + NAD+ <=> 2-Oxoglutarate + CO2 + NADH + H+ (R00709, EC 1.1.1.41). Catalysed by isocitrate dehydrogenase (NAD+): KI610_13280.
D-Glyceraldehyde 3-phosphate <=> 3-Phospho-D-glycerate. D-Glyceraldehyde 3-phosphate + NADP+ + H2O <=> 3-Phospho-D-glycerate + NADPH + H+ (R01058, EC 1.2.1.9). Catalysed by glyceraldehyde-3-phosphate dehydrogenase (NADP+): KI610_09500.
D-Fructose 6-phosphate <=> D-Erythrose 4-phosphate. D-Fructose 6-phosphate + Orthophosphate <=> Acetyl phosphate + D-Erythrose 4-phosphate + H2O (R00761, EC 4.1.2.22). Catalysed by xylulose-5-phosphate/fructose-6-phosphate phosphoketolase: KI610_09515.
D-Fructose 6-phosphate <=> D-Fructose 1,6-bisphosphate. Diphosphate + D-Fructose 6-phosphate <=> Orthophosphate + D-Fructose 1,6-bisphosphate (R00764, EC 2.7.1.90). Catalysed by ATP-dependent phosphofructokinase / diphosphate-dependent phosphofructokinase: KI610_06940.
D-Ribose 5-phosphate <=> 5-Phospho-alpha-D-ribose 1-diphosphate. ATP + D-Ribose 5-phosphate <=> AMP + 5-Phospho-alpha-D-ribose 1-diphosphate (R01049, EC 2.7.6.1). Catalysed by ribose-phosphate pyrophosphokinase: KI610_17730.
D-Lysine <=> 6-Amino-2-oxohexanoate. D-Lysine + 2-Oxo acid <=> 6-Amino-2-oxohexanoate + D-Amino acid (R02851, EC 2.6.1.21). Catalysed by D-alanine transaminase: KI610_01575.
L-Serine <=> O-Acetyl-L-serine. L-Serine + Acetyl-CoA <=> O-Acetyl-L-serine + CoA (R00586, EC 2.3.1.30). Catalysed by serine O-acetyltransferase: KI610_06010, cysE (KI610_08665), cysE (KI610_11220).
Hydrogen sulfide + O-Acetyl-L-serine <=> Acetate + L-Cysteine. O-Acetyl-L-serine + Hydrogen sulfide <=> L-Cysteine + Acetate (R00897, EC 2.5.1.47). Catalysed by cysteine synthase: cysK (KI610_06005), cysK (KI610_19510).
L-Serine <=> 5,10-Methylenetetrahydromethanopterin. L-Serine + 5,6,7,8-Tetrahydromethanopterin <=> 5,10-Methylenetetrahydromethanopterin + Glycine + H2O (R09099, EC 2.1.2.1). Catalysed by glycine hydroxymethyltransferase: KI610_16730.
2-Phospho-D-glycerate <=> 3-Phospho-D-glycerate (R01518, EC 5.4.2.11, 5.4.2.12). Catalysed by 2,3-bisphosphoglycerate-independent phosphoglycerate mutase: gpmI (KI610_01265); 2,3-bisphosphoglycerate-dependent phosphoglycerate mutase: KI610_16735.
alpha-D-Glucose 6-phosphate <=> beta-D-Fructose 6-phosphate (R02740, EC 5.3.1.9). Catalysed by glucose-6-phosphate isomerase: pgi.
Homogentisate <=> 4-Maleylacetoacetate. Homogentisate + Oxygen <=> 4-Maleylacetoacetate (R02519, EC 1.13.11.5). Catalysed by homogentisate 1,2-dioxygenase: KI610_13265.
3-Fumarylpyruvate <=> Fumarate + Pyruvate. 3-Fumarylpyruvate + H2O <=> Fumarate + Pyruvate (R01085, EC 3.7.1.20). Catalysed by fumarylpyruvate hydrolase: KI610_03640.
4-Hydroxybenzoate <=> Phenol. 4-Hydroxybenzoate <=> Phenol + CO2 (R01238, EC 4.1.1.61). Catalysed by flavin prenyltransferase: KI610_00460.
Formate <=> CO2. Formate + NAD+ <=> H+ + CO2 + NADH (R00519, EC 1.17.1.9). Catalysed by formate dehydrogenase major subunit: fdnG (KI610_00265); formate dehydrogenase iron-sulfur subunit: fdxH (KI610_00270); formate dehydrogenase subunit gamma: KI610_00275.
2,3-Dihydroxybenzoate <=> 3-Carboxy-2-hydroxymuconate semialdehyde. 2,3-Dihydroxybenzoate + Oxygen <=> 3-Carboxy-2-hydroxymuconate semialdehyde (R01507, EC 1.13.11.14). Catalysed by 2,3-dihydroxy-p-cumate/2,3-dihydroxybenzoate 3,4-dioxygenase: KI610_13095, KI610_13550.
2,3-Dihydroxytoluene <=> 2-Hydroxy-6-keto-2,4-heptadienoate. 2,3-Dihydroxytoluene + Oxygen <=> 2-Hydroxy-6-keto-2,4-heptadienoate (R04089, EC 1.13.11.2). Catalysed by catechol 2,3-dioxygenase: KI610_15410, KI610_15485.
S-(Hydroxymethyl)glutathione <=> S-Formylglutathione. S-(Hydroxymethyl)glutathione + NAD+ <=> S-Formylglutathione + NADH + H+ (R06983, EC 1.1.1.284). Catalysed by S-(hydroxymethyl)glutathione dehydrogenase / alcohol dehydrogenase: KI610_12530.
S-Formylglutathione <=> Formate. S-Formylglutathione + H2O <=> Formate + Glutathione (R00527, EC 3.1.2.12). Catalysed by S-formylglutathione hydrolase: fghA (KI610_12535).
Toluene <=> o-Cresol. Toluene + Oxygen + NADH + H+ <=> o-Cresol + NAD+ + H2O (R03560, EC 1.14.13.243). Catalysed by phenol/toluene 2-monooxygenase (NADH) P3/A3: KI610_15395, KI610_15510; phenol/toluene 2-monooxygenase (NADH) P1/A1: KI610_15405, KI610_15520; phenol/toluene 2-monooxygenase (NADH) P2/A2: KI610_15400, KI610_15515; phenol/toluene 2-monooxygenase (NADH) P4/A4: KI610_15390, KI610_15505; phenol/toluene 2-monooxygenase (NADH) P5/A5: KI610_15500; phenol/toluene 2-monooxygenase (NADH) P0/A0: KI610_15525.
o-Cresol <=> 2,3-Dihydroxytoluene. o-Cresol + Oxygen + NADH + H+ <=> 2,3-Dihydroxytoluene + NAD+ + H2O (R03608, EC 1.14.13.243). Catalysed by phenol/toluene 2-monooxygenase (NADH) P3/A3: KI610_15395, KI610_15510; phenol/toluene 2-monooxygenase (NADH) P1/A1: KI610_15405, KI610_15520; phenol/toluene 2-monooxygenase (NADH) P2/A2: KI610_15400, KI610_15515; phenol/toluene 2-monooxygenase (NADH) P4/A4: KI610_15390, KI610_15505; phenol/toluene 2-monooxygenase (NADH) P5/A5: KI610_15500; phenol/toluene 2-monooxygenase (NADH) P0/A0: KI610_15525.
Toluene <=> 3-Cresol. Toluene + Oxygen + NADPH + H+ <=> 3-Cresol + NADP+ + H2O (R03562, EC 1.14.13.-). Catalysed by toluene monooxygenase system protein A: KI610_08735; toluene monooxygenase system protein B: KI610_08740; toluene monooxygenase system ferredoxin subunit: KI610_08745; toluene monooxygenase system protein D: KI610_08750; toluene monooxygenase system protein E: KI610_08755; toluene monooxygenase electron transfer component: KI610_08760.
Toluene <=> 4-Cresol. Toluene + NADH + H+ + Oxygen <=> 4-Cresol + NAD+ + H2O (R05666, EC 1.14.13.236). Catalysed by toluene monooxygenase system protein A: KI610_08735; toluene monooxygenase system protein B: KI610_08740; toluene monooxygenase system ferredoxin subunit: KI610_08745; toluene monooxygenase system protein D: KI610_08750; toluene monooxygenase system protein E: KI610_08755; toluene monooxygenase electron transfer component: KI610_08760.
L-Aspartate 4-semialdehyde <=> (2S,4S)-4-Hydroxy-2,3,4,5-tetrahydrodipicolinate. L-Aspartate 4-semialdehyde + Pyruvate <=> (2S,4S)-4-Hydroxy-2,3,4,5-tetrahydrodipicolinate + H2O (R10147, EC 4.3.3.7). Catalysed by 4-hydroxy-tetrahydrodipicolinate synthase: dapA (KI610_04455).
2-Oxohept-3-enedioate <=> 2,4-Dihydroxyhept-2-enedioate. 2-Oxohept-3-enedioate + H2O <=> 2,4-Dihydroxyhept-2-enedioate (R04132, EC 4.2.1.-). Catalysed by 2-oxo-hept-3-ene-1,7-dioate hydratase: hpaH (KI610_13180).
3-Hydroxypimeloyl-CoA <=> 3-Oxopimeloyl-CoA. 3-Hydroxypimeloyl-CoA + NAD+ <=> 3-Oxopimeloyl-CoA + NADH + H+ (R05305, EC 1.1.1.35). Catalysed by 3-hydroxyacyl-CoA dehydrogenase / enoyl-CoA hydratase / 3-hydroxybutyryl-CoA epimerase: KI610_09245; 3-hydroxyacyl-CoA dehydrogenase: KI610_09255.
3-Oxopimeloyl-CoA <=> Glutaryl-CoA. 3-Oxopimeloyl-CoA + CoA <=> Glutaryl-CoA + Acetyl-CoA (R05586, EC 2.3.1.16). Catalysed by acetyl-CoA acyltransferase: KI610_09260.
Urea <=> HCO3- + Ammonia. Urea + 2 H2O <=> HCO3- + 2 Ammonia (R13420, EC 3.5.1.5). Catalysed by urease subunit alpha: ureC (KI610_18300); urease subunit beta: KI610_18305; urease subunit gamma: ureA (KI610_18310).
Ammonia <=> L-Glutamine. ATP + L-Glutamate + Ammonia <=> ADP + Orthophosphate + L-Glutamine (R00253, EC 6.3.1.2). Catalysed by glutamine synthetase: glnA (KI610_17980).
O-Succinyl-L-homoserine + Hydrogen sulfide <=> L-Homocysteine + Succinate (R01288, EC 2.5.1.-). Catalysed by O-succinylhomoserine sulfhydrylase: KI610_04685.
Nitrogen <=> Ammonia. 16 ATP + Nitrogen + 8 Reduced ferredoxin + 8 H+ + 16 H2O <=> 16 Orthophosphate + 16 ADP + 8 Oxidized ferredoxin + 2 Ammonia + Hydrogen (R05185, EC 1.18.6.1). Catalysed by nitrogenase molybdenum-iron protein alpha chain: nifD; nitrogenase iron protein NifH: nifH; nitrogenase molybdenum-iron protein beta chain: nifK.
Thiosulfate <=> Sulfite. Thiosulfate + Cyanide ion <=> Sulfite + Thiocyanate (R01931, EC 2.8.1.1). Catalysed by thiosulfate/3-mercaptopyruvate sulfurtransferase: KI610_07790.
Thiosulfate <=> Tetrathionate. Tetrathionate + 2 e- <=> 2 Thiosulfate (R10150). Catalysed by tetrathionate reductase subunit B: KI610_13535, KI610_13790.
D-Glucose 1-phosphate <=> UDP-glucose. UTP + D-Glucose 1-phosphate <=> Diphosphate + UDP-glucose (R00289, EC 2.7.7.9). Catalysed by UTP--glucose-1-phosphate uridylyltransferase: galU (KI610_12700).
UDP-glucose <=> UDP-glucuronate. UDP-glucose + H2O + 2 NAD+ <=> UDP-glucuronate + 2 NADH + 2 H+ (R00286, EC 1.1.1.22). Catalysed by UDPglucose 6-dehydrogenase: KI610_15865.
O-Phospho-L-serine <=> L-Serine. O-Phospho-L-serine + H2O <=> L-Serine + Orthophosphate (R00582, EC 3.1.3.3). Catalysed by phosphoserine phosphatase: serB (KI610_11295); phosphoserine / homoserine phosphotransferase: thrH (KI610_00375).
Ethanol <=> Acetaldehyde. Ethanol + NAD+ <=> Acetaldehyde + NADH + H+ (R00754, EC 1.1.1.1). Catalysed by S-(hydroxymethyl)glutathione dehydrogenase / alcohol dehydrogenase: KI610_12530.
D-Fructose 1-phosphate <=> Glycerone phosphate. D-Fructose 1-phosphate <=> Glycerone phosphate + D-Glyceraldehyde (R02568, EC 4.1.2.13). Catalysed by fructose-bisphosphate aldolase, class II: fba.
D-Glucono-1,5-lactone <=> D-Gluconic acid. D-Glucono-1,5-lactone + H2O <=> D-Gluconic acid (R01519, EC 3.1.1.17). Catalysed by gluconolactonase: KI610_05875.
D-Glucose 1-phosphate <=> alpha-D-Glucose 6-phosphate (R00959, EC 5.4.2.2). Catalysed by phosphoglucomutase: pgm (KI610_15205); phosphomannomutase / phosphoglucomutase: KI610_06520.
Butanal <=> Butanoyl-CoA. Butanal + CoA + NAD+ <=> Butanoyl-CoA + NADH + H+ (R01172, EC 1.2.1.10, 1.2.1.87). Catalysed by acetaldehyde/propanal dehydrogenase: KI610_08590, KI610_13430, KI610_15455.
Butanoyl-CoA <=> Crotonoyl-CoA. Butanoyl-CoA + FAD <=> FADH2 + Crotonoyl-CoA (R01175, EC 1.3.8.1). Catalysed by butyryl-CoA dehydrogenase: KI610_00545.
Benzoyl phosphate <=> Benzoate. Benzoyl phosphate + H2O <=> Benzoate + Orthophosphate (R01421, EC 3.6.1.7). Catalysed by acylphosphatase: KI610_16260.
L-Homoserine <=> O-Phospho-L-homoserine. ATP + L-Homoserine <=> ADP + O-Phospho-L-homoserine (R01771, EC 2.7.1.39). Catalysed by phosphoserine / homoserine phosphotransferase: thrH; homoserine kinase type II: KI610_00885.
O-Phospho-L-homoserine <=> L-Threonine. O-Phospho-L-homoserine + H2O <=> L-Threonine + Orthophosphate (R01466, EC 4.2.3.1). Catalysed by threonine synthase: KI610_10900.
L-Homoserine <=> L-Aspartate 4-semialdehyde. L-Homoserine + NAD+ <=> L-Aspartate 4-semialdehyde + NADH + H+ (R01773, EC 1.1.1.3). Catalysed by homoserine dehydrogenase: KI610_10875.
L-Homoserine <=> L-Aspartate 4-semialdehyde. L-Homoserine + NADP+ <=> L-Aspartate 4-semialdehyde + NADPH + H+ (R01775, EC 1.1.1.3). Catalysed by homoserine dehydrogenase: KI610_10875.
L-Homoserine <=> O-Succinyl-L-homoserine. Succinyl-CoA + L-Homoserine <=> CoA + O-Succinyl-L-homoserine (R01777, EC 2.3.1.46). Catalysed by homoserine O-acetyltransferase/O-succinyltransferase: KI610_00710.
Androstenedione <=> Androsta-1,4-diene-3,17-dione. Androstenedione + Acceptor <=> Androsta-1,4-diene-3,17-dione + Reduced acceptor (R09884, EC 1.3.99.4). Catalysed by 3-oxosteroid 1-dehydrogenase: KI610_13350, KI610_13515.
epsilon-Caprolactone <=> 6-Hydroxyhexanoic acid. epsilon-Caprolactone + H2O <=> 6-Hydroxyhexanoic acid (R03751, EC 3.1.1.17). Catalysed by gluconolactonase: KI610_05875.
N-Succinyl-LL-2,6-diaminoheptanedioate <=> LL-2,6-Diaminoheptanedioate. N-Succinyl-LL-2,6-diaminoheptanedioate + H2O <=> Succinate + LL-2,6-Diaminoheptanedioate (R02734, EC 3.5.1.18). Catalysed by succinyl-diaminopimelate desuccinylase: dapE (KI610_12840).
LL-2,6-Diaminoheptanedioate <=> meso-2,6-Diaminoheptanedioate (R02735, EC 5.1.1.7). Catalysed by diaminopimelate epimerase: dapF (KI610_01030).
meso-2,6-Diaminoheptanedioate <=> L-Lysine. meso-2,6-Diaminoheptanedioate <=> L-Lysine + CO2 (R00451, EC 4.1.1.20). Catalysed by diaminopimelate decarboxylase: lysA (KI610_01105), KI610_10635.
L-Fuculose 1-phosphate <=> (S)-Lactaldehyde + Glycerone phosphate. L-Fuculose 1-phosphate <=> Glycerone phosphate + (S)-Lactaldehyde (R02262, EC 4.1.2.17). Catalysed by L-fuculose-phosphate aldolase: KI610_06350.
3-Hydroxy-3-(4-methylpent-3-en-1-yl)glutaryl-CoA <=> 7-Methyl-3-oxo-6-octenoyl-CoA. 3-Hydroxy-3-(4-methylpent-3-en-1-yl)glutaryl-CoA <=> 7-Methyl-3-oxo-6-octenoyl-CoA + Acetate (R08090, EC 4.1.3.4). Catalysed by hydroxymethylglutaryl-CoA lyase: KI610_00510.
7-Methyl-3-oxo-6-octenoyl-CoA <=> 5-Methylhex-4-enoyl-CoA + Acetyl-CoA. 7-Methyl-3-oxo-6-octenoyl-CoA + CoA <=> 5-Methylhex-4-enoyl-CoA + Acetyl-CoA (R08091, EC 2.3.1.16). Catalysed by acetyl-CoA acyltransferase: KI610_09260.
(2E)-5-Methylhexa-2,4-dienoyl-CoA <=> 3-Hydroxy-5-methylhex-4-enoyl-CoA. (2E)-5-Methylhexa-2,4-dienoyl-CoA + H2O <=> 3-Hydroxy-5-methylhex-4-enoyl-CoA (R08093, EC 4.2.1.17). Catalysed by enoyl-CoA hydratase: KI610_00925, KI610_13170; 3-hydroxyacyl-CoA dehydrogenase / enoyl-CoA hydratase / 3-hydroxybutyryl-CoA epimerase: KI610_09245.
3-Hydroxy-5-methylhex-4-enoyl-CoA <=> 5-Methyl-3-oxo-4-hexenoyl-CoA. 3-Hydroxy-5-methylhex-4-enoyl-CoA + NAD+ <=> 5-Methyl-3-oxo-4-hexenoyl-CoA + NADH + H+ (R08094, EC 1.1.1.35). Catalysed by 3-hydroxyacyl-CoA dehydrogenase / enoyl-CoA hydratase / 3-hydroxybutyryl-CoA epimerase: KI610_09245.
5-Methyl-3-oxo-4-hexenoyl-CoA <=> 3-Methylcrotonyl-CoA. 5-Methyl-3-oxo-4-hexenoyl-CoA + CoA <=> 3-Methylcrotonyl-CoA + Acetyl-CoA (R08095, EC 2.3.1.16). Catalysed by acetyl-CoA acyltransferase: KI610_09260.
O-Phospho-L-serine <=> 3-Phosphonooxypyruvate. O-Phospho-L-serine + 2-Oxoglutarate <=> 3-Phosphonooxypyruvate + L-Glutamate (R04173, EC 2.6.1.52). Catalysed by phosphoserine aminotransferase: serC (KI610_16000).
2,3,4,5-Tetrahydrodipicolinate <=> (2S,4S)-4-Hydroxy-2,3,4,5-tetrahydrodipicolinate. 2,3,4,5-Tetrahydrodipicolinate + NAD+ + H2O <=> (2S,4S)-4-Hydroxy-2,3,4,5-tetrahydrodipicolinate + NADH + H+ (R04198, EC 1.17.1.8). Catalysed by 4-hydroxy-tetrahydrodipicolinate reductase: dapB (KI610_04905).
2,3,4,5-Tetrahydrodipicolinate <=> (2S,4S)-4-Hydroxy-2,3,4,5-tetrahydrodipicolinate. 2,3,4,5-Tetrahydrodipicolinate + NADP+ + H2O <=> (2S,4S)-4-Hydroxy-2,3,4,5-tetrahydrodipicolinate + NADPH + H+ (R04199, EC 1.17.1.8). Catalysed by 4-hydroxy-tetrahydrodipicolinate reductase: dapB.
Protoanemonin <=> cis-Acetylacrylate. Protoanemonin + H2O <=> cis-Acetylacrylate (R05510, EC 3.1.1.45). Catalysed by carboxymethylenebutenolidase: KI610_00955, KI610_05880.
2,3,4,5-Tetrahydrodipicolinate <=> N-Succinyl-2-L-amino-6-oxoheptanedioate. Succinyl-CoA + 2,3,4,5-Tetrahydrodipicolinate + H2O <=> CoA + N-Succinyl-2-L-amino-6-oxoheptanedioate (R04365, EC 2.3.1.117). Catalysed by 2,3,4,5-tetrahydropyridine-2,6-dicarboxylate N-succinyltransferase: dapD (KI610_12830).
N-Succinyl-LL-2,6-diaminoheptanedioate <=> N-Succinyl-2-L-amino-6-oxoheptanedioate. N-Succinyl-LL-2,6-diaminoheptanedioate + 2-Oxoglutarate <=> N-Succinyl-2-L-amino-6-oxoheptanedioate + L-Glutamate (R04475, EC 2.6.1.17). Catalysed by acetylornithine/N-succinyldiaminopimelate aminotransferase: KI610_07890, KI610_14920; N-succinyldiaminopimelate aminotransferase: dapC (KI610_12825).
cis-4-Carboxymethylenebut-2-en-4-olide <=> 2-Maleylacetate. cis-4-Carboxymethylenebut-2-en-4-olide + H2O <=> 2-Maleylacetate (R03893, EC 3.1.1.45). Catalysed by carboxymethylenebutenolidase: KI610_00955, KI610_05880.
3-Sulfocatechol <=> 2-Hydroxymuconate. 3-Sulfocatechol + Oxygen + H2O <=> 2-Hydroxymuconate + Sulfite (R07795, EC 1.13.11.2). Catalysed by catechol 2,3-dioxygenase: KI610_15410, KI610_15485.
Ethanol <=> Acetaldehyde. Ethanol + 2 Ferricytochrome c <=> 2 Ferrocytochrome c + Acetaldehyde + 2 H+ (R05198, EC 1.1.2.8). Catalysed by alcohol dehydrogenase (cytochrome c): KI610_05300.
2-Chloroethanol <=> Chloroacetaldehyde. 2-Chloroethanol + 2 Ferricytochrome c <=> Chloroacetaldehyde + 2 Ferrocytochrome c + 2 H+ (R05285, EC 1.1.2.8). Catalysed by alcohol dehydrogenase (cytochrome c): KI610_05300.
trans-3-Chloro-2-propene-1-ol <=> trans-3-Chloroallyl aldehyde. trans-3-Chloro-2-propene-1-ol + NAD+ <=> trans-3-Chloroallyl aldehyde + NADH + H+ (R05233, EC 1.1.1.1). Catalysed by S-(hydroxymethyl)glutathione dehydrogenase / alcohol dehydrogenase: KI610_12530.
cis-3-Chloro-2-propene-1-ol <=> cis-3-Chloroallyl aldehyde. cis-3-Chloro-2-propene-1-ol + NAD+ <=> cis-3-Chloroallyl aldehyde + NADH + H+ (R05234, EC 1.1.1.1). Catalysed by S-(hydroxymethyl)glutathione dehydrogenase / alcohol dehydrogenase: KI610_12530.
3-Vinylcatechol <=> 2-Hydroxy-6-oxoocta-2,4,7-trienoate. 3-Vinylcatechol + Oxygen <=> 2-Hydroxy-6-oxoocta-2,4,7-trienoate (R05404, EC 1.13.11.2). Catalysed by catechol 2,3-dioxygenase: KI610_15410, KI610_15485.
2-Hydroxy-6-oxoocta-2,4,7-trienoate <=> 2-Hydroxy-2,4-pentadienoate + Acrylic acid. 2-Hydroxy-6-oxoocta-2,4,7-trienoate + H2O <=> 2-Hydroxy-2,4-pentadienoate + Acrylic acid (R05362, EC 3.7.1.9). Catalysed by 2-hydroxymuconate-semialdehyde hydrolase: KI610_15470.
Benzoylacetyl-CoA <=> Benzoyl-CoA. Benzoylacetyl-CoA + CoA <=> Benzoyl-CoA + Acetyl-CoA (R05506, EC 2.3.1.16). Catalysed by acetyl-CoA acyltransferase: KI610_09260.
4-Chlorocatechol <=> 5-Chloro-2-hydroxymuconic semialdehyde. 4-Chlorocatechol + Oxygen <=> 5-Chloro-2-hydroxymuconic semialdehyde (R05406, EC 1.13.11.2). Catalysed by catechol 2,3-dioxygenase: KI610_15410, KI610_15485.
Lactoyl-CoA <=> (S)-Lactate. Lactoyl-CoA + Acetate <=> (S)-Lactate + Acetyl-CoA (R05508, EC 2.8.3.1). Catalysed by propionate CoA-transferase: KI610_02210.
cis-2-Chloro-4-carboxymethylenebut-2-en-1,4-olide <=> 2-Chloromaleylacetate. cis-2-Chloro-4-carboxymethylenebut-2-en-1,4-olide + H2O <=> 2-Chloromaleylacetate (R05511, EC 3.1.1.45). Catalysed by carboxymethylenebutenolidase: KI610_00955, KI610_05880.
trans-4-Carboxymethylenebut-2-en-4-olide <=> 2-Maleylacetate. trans-4-Carboxymethylenebut-2-en-4-olide + H2O <=> 2-Maleylacetate (R06838, EC 3.1.1.45). Catalysed by carboxymethylenebutenolidase: KI610_00955, KI610_05880.
2,5-Dichloro-carboxymethylenebut-2-en-4-olide <=> 2,5-Dichloro-4-oxohex-2-enedioate. 2,5-Dichloro-carboxymethylenebut-2-en-4-olide + H2O <=> 2,5-Dichloro-4-oxohex-2-enedioate (R06835, EC 3.1.1.45). Catalysed by carboxymethylenebutenolidase: KI610_00955, KI610_05880.
1-Hydroxymethylnaphthalene <=> 1-Naphthaldehyde. 1-Hydroxymethylnaphthalene + NAD+ <=> 1-Naphthaldehyde + NADH + H+ (R06917, EC 1.1.1.1). Catalysed by S-(hydroxymethyl)glutathione dehydrogenase / alcohol dehydrogenase: KI610_12530.
(2-Naphthyl)methanol <=> 2-Naphthaldehyde. (2-Naphthyl)methanol + NAD+ <=> 2-Naphthaldehyde + NADH + H+ (R06927, EC 1.1.1.1). Catalysed by S-(hydroxymethyl)glutathione dehydrogenase / alcohol dehydrogenase: KI610_12530.
3-Hydroxy-5-oxohexanoate <=> 3-Hydroxy-5-oxohexanoyl-CoA. 3-Hydroxy-5-oxohexanoate + Acetyl-CoA <=> 3-Hydroxy-5-oxohexanoyl-CoA + Acetate (R07832, EC 2.8.3.8). Catalysed by acetate CoA/acetoacetate CoA-transferase alpha subunit: atoD (KI610_13140), atoD (KI610_13780); acetate CoA/acetoacetate CoA-transferase beta subunit: KI610_13135, KI610_13775.
Trinitrotoluene <=> 4-Hydroxylamino-2,6-dinitrotoluene. Trinitrotoluene + 2 NADPH + 2 H+ <=> 4-Hydroxylamino-2,6-dinitrotoluene + 2 NADP+ + H2O (R08014, EC 1.-.-.-). Catalysed by N-ethylmaleimide reductase: KI610_13470, KI610_13635, KI610_14965.
2,4-Diamino-6-nitrotoluene <=> 2,4-Diamino-6-hydroxylaminotoluene (R08034, EC 1.12.99.6). Catalysed by hydrogenase large subunit: KI610_18775; hydrogenase small subunit: KI610_18780; uptake hydrogenase small subunit: KI610_15220, KI610_18680; uptake hydrogenase large subunit: KI610_15225, KI610_18675.
Trinitrotoluene <=> 4-Hydroxylamino-2,6-dinitrotoluene. Trinitrotoluene + 2 NADH + 2 H+ <=> 4-Hydroxylamino-2,6-dinitrotoluene + 2 NAD+ + H2O (R08017, EC 1.-.-.-). Catalysed by N-ethylmaleimide reductase: KI610_13470, KI610_13635, KI610_14965.
Trinitrotoluene <=> 2-Hydroxylamino-4,6-dinitrotoluene. Trinitrotoluene + 2 NADH + 2 H+ <=> 2-Hydroxylamino-4,6-dinitrotoluene + 2 NAD+ + H2O (R08042, EC 1.-.-.-). Catalysed by N-ethylmaleimide reductase: KI610_13470, KI610_13635, KI610_14965.
5-Fluoromuconolactone <=> 2-Maleylacetate. 5-Fluoromuconolactone + H2O <=> 2-Maleylacetate + Hydrofluoric acid (R08120, EC 3.1.1.45). Catalysed by carboxymethylenebutenolidase: KI610_00955, KI610_05880.
4-Fluoromuconolactone <=> 2-Maleylacetate. 4-Fluoromuconolactone + H2O <=> 2-Maleylacetate + Hydrofluoric acid (R08121, EC 3.1.1.45). Catalysed by carboxymethylenebutenolidase: KI610_00955, KI610_05880.
2,3,5-Trichlorodienelactone <=> 2,3,5-Trichloromaleylacetate. 2,3,5-Trichlorodienelactone + H2O <=> 2,3,5-Trichloromaleylacetate (R09136, EC 3.1.1.45). Catalysed by carboxymethylenebutenolidase: KI610_00955, KI610_05880.
3-Chloro-2-methyldienelactone <=> 3-Chloro-2-methylmaleylacetate. 3-Chloro-2-methyldienelactone + H2O <=> 3-Chloro-2-methylmaleylacetate (R09220, EC 3.1.1.45). Catalysed by carboxymethylenebutenolidase: KI610_00955, KI610_05880.
2-Chloro-5-methyl-cis-dienelactone <=> 2-Chloro-5-methylmaleylacetate. 2-Chloro-5-methyl-cis-dienelactone + H2O <=> 2-Chloro-5-methylmaleylacetate (R09222, EC 3.1.1.45). Catalysed by carboxymethylenebutenolidase: KI610_00955, KI610_05880.
Methanesulfonic acid <=> Sulfite. Methanesulfonic acid + NADH + H+ + Oxygen <=> Formaldehyde + NAD+ + Sulfite + H2O (R09513, EC 1.14.13.111). Catalysed by toluene monooxygenase system ferredoxin subunit: KI610_08745; toluene monooxygenase electron transfer component: KI610_08760.
3,24-Dioxocholest-4-en-26-oyl-CoA <=> 3-Oxochol-4-en-24-oyl-CoA. 3,24-Dioxocholest-4-en-26-oyl-CoA + CoA <=> 3-Oxochol-4-en-24-oyl-CoA + Propanoyl-CoA (R13467, EC 2.3.1.16). Catalysed by acetyl-CoA acyltransferase: KI610_09260.
3,22-Dioxochol-4-en-24-oyl-CoA <=> 3-Oxopregnene-20-carboxyl-CoA. 3,22-Dioxochol-4-en-24-oyl-CoA + CoA <=> 3-Oxopregnene-20-carboxyl-CoA + Acetyl-CoA (R13471, EC 2.3.1.16). Catalysed by acetyl-CoA acyltransferase: KI610_09260.
3-[(3aS,4S,5R,7aS)-5-Hydroxy-7a-methyl-1-oxooctahydro-1H-inden-4-yl]-3-oxopropanoyl-CoA <=> (3aS,4S,5R,7aS)-5-Hydroxy-7a-methyl-1-oxooctahydro-1H-indene-4-carboxyl-CoA + Acetyl-CoA. 3-[(3aS,4S,5R,7aS)-5-Hydroxy-7a-methyl-1-oxooctahydro-1H-inden-4-yl]-3-oxopropanoyl-CoA + CoA <=> (3aS,4S,5R,7aS)-5-Hydroxy-7a-methyl-1-oxooctahydro-1H-indene-4-carboxyl-CoA + Acetyl-CoA (R13479, EC 2.3.1.16). Catalysed by acetyl-CoA acyltransferase: KI610_09260.
9-Carboxy-6-methyl-3,7-dioxononanoyl-CoA <=> 7-Carboxy-4-methyl-5-oxoheptanoyl-CoA. 9-Carboxy-6-methyl-3,7-dioxononanoyl-CoA + CoA <=> 7-Carboxy-4-methyl-5-oxoheptanoyl-CoA + Acetyl-CoA (R13483, EC 2.3.1.16). Catalysed by acetyl-CoA acyltransferase: KI610_09260.

Other genes on the map
fdx (KI610_11260): ISC system 2Fe-2S type ferredoxin [K04755]

Modules complete in this genome
Pentose phosphate pathway, non-oxidative phase, fructose-6P => ribose-5P (M00007)
Denitrification, nitrate => nitrogen (M00529)
Benzene degradation, benzene => catechol (M00548)
Assimilatory nitrate reduction, nitrate => ammonia (M00531)
Sulfur oxidation, SOX system, thiosulfate => sulfate (M00595)
Catechol meta-cleavage, catechol => acetyl-CoA / 4-methylcatechol => propanoyl-CoA (M00569)
Phosphate acetyltransferase-acetate kinase pathway, acetyl-CoA => acetate (M00579)
CAM (Crassulacean acid metabolism), dark (M00168)
Nitrogen fixation, nitrogen => ammonia (M00175)
Sulfide oxidation, sulfide => sulfur (M00985)
